NAD biosynthesis from 2-amino-3-carboxymuconate semialdehyde in an organism or community that the file does not name
Subsystem of GCA_001025215.1 (dienerlab/2026_strain_course), a genome-scale metabolic model of an organism or community that the file does not name. It holds 4 reactions and 2 genes.

1. ATP:nicotinamide-nucleotide adenylyltransferase (rxn00105_c0), EC 2.7.7.18
   ATP + Nicotinamide ribonucleotide ⇌ PPi + NAD  (cytosol)
   Genes: AP012330_1_998
   KEGG R00137; MetaNetX MNXR95841

2. ATP:nicotinamide-nucleotide adenylyltransferase (rxn02155_c0), EC 2.7.7.18
   ATP + Nicotinate ribonucleotide ⇌ PPi + Deamido-NAD  (cytosol)
   Genes: AP012330_1_998
   KEGG R03005; MetaNetX MNXR101978

3. deamido-NAD+:ammonia ligase (AMP-forming) (rxn00138_c0), EC 6.3.5.1
   ATP + NH3 + Deamido-NAD → PPi + 2 H+ + NAD + AMP  (cytosol)
   Genes: AP012330_1_1106
   KEGG R00189; MetaNetX MNXR101897

4. Deamido-NAD+:L-glutamine amido-ligase (AMP-forming) (rxn00190_c0), EC 6.3.5.1
   H2O + ATP + L-Glutamine + Deamido-NAD → PPi + 2 H+ + NAD + AMP + L-Glutamate  (cytosol)
   Genes: AP012330_1_1106
   KEGG R00257; MetaNetX MNXR97678

Genes: AP012330_1_998, AP012330_1_1106